iCre1355_auto (pramotec/GSMN_chlamy): genome-scale metabolic model of Chlamydomonas reinhardtii
File iCre1355_auto.xml in the GitHub repository pramotec/GSMN_chlamy.

The model has 2394 reactions, 1845 metabolites and 1460 genes. Metabolites by compartment: cytosol 729, chloroplast 478, mitochondria 307, extra-organism 80, glyoxysome 75, nucleus 50, thylakoid Lumen 45, flagellum 30, Golgi Apparatus 26, eyespot 24, inner Mitochondrial membrane space 1.

Subsystems (reactions, genes):
- Glycerolipid metabolism: 348, 65
- Transport, chloroplast: 132, 70
- Transport, mitochondria: 129, 76
- Purine metabolism: 119, 128
- Pyrimidine metabolism: 76, 53
- Glycerophospholipid metabolism: 74, 41
- Transport, extracellular: 74, 56
- Fatty acid biosynthesis: 62, 30
- Porphyrin and chlorophyll metabolism: 58, 65
- Exchange: 55, 0
- Biosynthesis of steroids: 53, 38
- Glycolysis / Gluconeogenesis: 49, 55
- Fatty acid metabolism: 46, 25
- Pyruvate metabolism: 44, 66
- Glycine, serine and threonine metabolism: 39, 51
- Phenylalanine, tyrosine and tryptophan biosynthesis: 38, 32
- Arginine and proline metabolism: 37, 28
- Demand: 36, 0
- Inositol phosphate metabolism: 36, 26
- Carbon fixation: 35, 60
- Valine, leucine and isoleucine degradation: 33, 22
- Transport, glyoxysome: 32, 29
- Valine, leucine and isoleucine biosynthesis: 29, 21
- Carotenoid biosynthesis: 28, 21
- Methionine metabolism: 28, 25
- Alanine and aspartate metabolism: 26, 35
- Glutamate metabolism: 26, 33
- Histidine metabolism: 26, 17
- N-Glycan biosynthesis: 26, 23
- TCA cycle: 25, 23
- Fatty acid elongation in mitochondria: 24, 5
- Galactose metabolism: 23, 20
- O-Glycan biosynthesis: 23, 15
- Nitrogen metabolism: 22, 32
- Pantothenate and CoA biosynthesis: 22, 19
- Glyoxylate metabolism: 21, 36
- Propanoate metabolism: 21, 17
- Nicotinate and nicotinamide metabolism: 20, 24
- Butanoate metabolism: 19, 12
- Folate biosynthesis: 19, 15
- Pentose phosphate pathway: 19, 18
- Biotin metabolism: 18, 16
- Selenoamino acid metabolism: 18, 18
- Transport, thylakoid lumen: 18, 3
- One carbon pool by folate: 17, 13
- Retinol metabolism: 16, 15
- Cysteine metabolism: 15, 21
- Fructose and mannose metabolism: 15, 19
- Starch and sucrose metabolism: 15, 22
- Transport, nucleus: 15, 12
- Ascorbate and aldarate metabolism: 14, 12
- Sphingolipid metabolism: 14, 17
- Riboflavin metabolism: 13, 14
- Vitamin B6 metabolism: 13, 12
- beta-Alanine metabolism: 12, 14
- Biosynthesis of unsaturated fatty acids: 12, 18
- Cysteine and methionine metabolism: 12, 12
- Oxidative phosphorylation: 12, 79
- Spectral decomposition: 12, 0
- Transport, eyespot: 12, 0
- Sulfur metabolism: 11, 36
- Drug metabolism - cytochrome P450: 11, 6
- Lysine biosynthesis: 11, 15
- CO2 fixation: 11, 20
- Amino sugar and nucleotide sugar metabolism: 10, 11
- Urea cycle and metabolism of amino groups: 10, 7
- Drug metabolism - other enzymes: 10, 13
- Glutathione metabolism: 10, 12
- Reactions with no subsystem: 9, 84
- Thiamine metabolism: 9, 8
- Polyamine metabolism: 8, 15
- Transport, flagella: 7, 5
- Transport, Golgi: 7, 1
- Tyrosine metabolism: 7, 9
- Starch metabolism: 6, 30
- Terpenoid backbone biosynthesis: 5, 2
- Cofactor recycling: 4, 11
- Linoleic acid metabolism: 4, 2
- Urea degradation: 3, 3
- Biomass: 3, 0
- Callose biosynthesis: 2, 7
- High-mannose type N-glycan biosynthesis: 2, 4
- Methane metabolism: 2, 4
- Pentose and glucuronate interconversions: 2, 2
- ATP maintenance: 1, 0
- Glyoxylate and dicarboxylate metabolism: 1, 2
- Protein synthesis: 1, 0
- Tryptophan metabolism: 1, 3

Biomass reaction spectral decomposition of growth room: photon (380 to 750 nm, visible spectrum) [extra-organism] => 4.11266e-05 photon (281 to 306 nm, UVB) [cytosol] + 0.0754123 photon (406 to 454 nm, indigo/blue) [thylakoid Lumen] + 0.117406 photon (378 to 482 nm, violet/blue) [thylakoid Lumen] + 0.0830332 photon (417 to 472 nm, indigo/blue) [chloroplast] + 0.0941283 photon (451 to 526 nm, blue/green) [eyespot] + 0.20333 photon (608 to 666 nm, orange/red) [chloroplast] + 0.0570026 photon (659 to 684 nm, red) [thylakoid Lumen] + 0.0643077 photon (662 to 691 nm, red) [thylakoid Lumen]

Biomass reaction Biomass (photoautotrophic) updated: 92.4316 ATP [cytosol] + 92.4 H2O [cytosol] + 0.866035 L-Alanyl-tRNA(Ala) [cytosol] + 0.47517 L-Arginyl-tRNA(Arg) [cytosol] + 0.214593 L-Asparaginyl-tRNA(Asn) [cytosol] + 0.214593 L-Aspartyl-tRNA(Asp) [cytosol] + 0.00766402 L-Cysteinyl-tRNA(Cys) [cytosol] + 0.256745 L-Glutaminyl-tRNA(Gln) [cytosol] + 0.256745 L-Glutamyl-tRNA(Glu) [cytosol] + 0.325721 Glycyl-tRNA(Gly) [cytosol] + 0.00383201 L-Histidyl-tRNA(His) [cytosol] + 0.103464 L-Isoleucyl-tRNA(Ile) [cytosol] + 0.260577 L-Leucyl-tRNA(Leu) [cytosol] + 0.0574802 L-Lysine-tRNA (Lys) [cytosol] + 0.00766402 L-Methionyl-tRNA (Met) [cytosol] + 0.107296 L-Phenylalanyl-tRNA(Phe) [cytosol] + 0.149448 L-Prolyl-tRNA(Pro) [cytosol] + 0.0651442 L-Seryl-tRNA(Ser) [cytosol] + 0.260577 L-Threonyl-tRNA(Thr) [cytosol] + 0.00383201 L-Tryptophanyl-tRNA(Trp) [cytosol] + 0.00383201 L-Tyrosyl-tRNA(Tyr) [cytosol] + 0.187769 L-Valyl-tRNA(Val) [cytosol] + 0.00122008 dATP [cytosol] + 0.00217815 dCTP [cytosol] + 0.00217662 dGTP [cytosol] + 0.00122093 dTTP [cytosol] + 0.0563843 CTP [cytosol] + 0.0563447 GTP [cytosol] + 0.0316053 UTP [cytosol] + 0.00320396 starch n=300 repeat units (80 repeat units amylose, 220 repeat units amylopectin, corresponds to maize starch) [chloroplast] + 0.164181 D-Mannose [cytosol] + 0.262071 L-Arabinose [cytosol] + 0.348498 D-Galactose [cytosol] + 0.0284491 Monogalactosyldiacylglycerol (1-(9Z,12Z,15Z)-octadecatrienoyl,2-(4Z,7Z,10Z,13Z)-hexadecatetraenoyl, 18:3(9Z,12Z,15Z)/16:4(4Z,7Z,10Z,13Z)) [chloroplast] + 0.00324254 Monogalactosyldiacylglycerol (1-(9Z,12Z,15Z)-octadecatrienoyl,2-(7Z,10Z,13Z)-hexadecatrienoyl, 18:3(9Z,12Z,15Z)/16:3(7Z,10Z,13Z)) [chloroplast] + 0.00324254 Monogalactosyldiacylglycerol (1-(9Z,12Z,15Z)-octadecatrienoyl,2-(4Z,7Z,10Z)-hexadecatrienoyl, 18:3(9Z,12Z,15Z)/16:3(4Z,7Z,10Z)) [chloroplast] + 0.00324254 Monogalactosyldiacylglycerol (1-(9Z,12Z)-octadecadienoyl,2-(4Z,7Z,10Z,13Z)-hexadecatetraenoyl, 18:2(9Z,12Z)/16:4(4Z,7Z,10Z,13Z)) [chloroplast] + 0.000404224 Monogalactosyldiacylglycerol (1-(9Z,12Z)-octadecadienoyl,2-(7Z,10Z,13Z)-hexadecatrienoyl, 18:2(9Z,12Z)/16:3(7Z,10Z,13Z)) [chloroplast] + 0.000404224 Monogalactosyldiacylglycerol (1-(9Z,12Z)-octadecadienoyl,2-(4Z,7Z,10Z)-hexadecatrienoyl, 18:2(9Z,12Z)/16:3(4Z,7Z,10Z)) [chloroplast] + 0.00040423 Monogalactosyldiacylglycerol (1-(9Z,12Z,15Z)-octadecatrienoyl,2-(7Z,10Z)-hexadecadienoyl, 18:3(9Z,12Z,15Z)/16:2(7Z,10Z)) [chloroplast] + 0.000403142 Monogalactosyldiacylglycerol (1-(9Z,12Z)-octadecadienoyl,2-(7Z,10Z)-hexadecadienoyl, 18:2(9Z,12Z)/16:2(7Z,10Z)) [chloroplast] + 0.00020103 Monogalactosyldiacylglycerol (1-(9Z,12Z)-octadecadienoyl,2-(7Z)-hexadecenoyl, 18:2(9Z,12Z)/16:1(7Z)) [chloroplast] + 0.00020103 Monogalactosyldiacylglycerol (1-(9Z,12Z)-octadecadienoyl,2-(9Z)-hexadecenoyl, 18:2(9Z,12Z)/16:1(9Z)) [chloroplast] + 0.00020103 Monogalactosyldiacylglycerol (1-(9Z,12Z,15Z)-octadecatrienoyl,2-hexadecanoyl, 18:3(9Z,12Z,15Z)/16:0) [chloroplast] + 0.000200493 Monogalactosyldiacylglycerol (1-(9Z,12Z)-octadecadienoyl,2-hexadecanoyl, 18:2(9Z,12Z)/16:0) [chloroplast] + 0.000269407 Digalactosyldiacylglycerol (1-(9Z,12Z,15Z)-octadecatrienoyl,2-(4Z,7Z,10Z,13Z)-hexadecatetraenoyl, 18:3(9Z,12Z,15Z)/16:4(4Z,7Z,10Z,13Z)) [chloroplast] + 0.000739223 Digalactosyldiacylglycerol (1-(9Z,12Z,15Z)-octadecatrienoyl,2-(7Z,10Z,13Z)-hexadecatrienoyl, 18:3(9Z,12Z,15Z)/16:3(7Z,10Z,13Z)) [chloroplast] + 0.000739223 Digalactosyldiacylglycerol (1-(9Z,12Z,15Z)-octadecatrienoyl,2-(4Z,7Z,10Z)-hexadecatrienoyl, 18:3(9Z,12Z,15Z)/16:3(4Z,7Z,10Z)) [chloroplast] + 0.000536431 Digalactosyldiacylglycerol (1-(9Z,12Z,15Z)-octadecatrienoyl,2-(7Z,10Z)-hexadecadienoyl, 18:3(9Z,12Z,15Z)/16:2(7Z,10Z)) [chloroplast] + 0.000268213 Digalactosyldiacylglycerol (1-(9Z,12Z)-octadecadienoyl,2-(7Z,10Z,13Z)-hexadecatrienoyl, 18:2(9Z,12Z)/16:3(7Z,10Z,13Z)) [chloroplast] + 0.000268213 Digalactosyldiacylglycerol (1-(9Z,12Z)-octadecadienoyl,2-(4Z,7Z,10Z)-hexadecatrienoyl, 18:2(9Z,12Z)/16:3(4Z,7Z,10Z)) [chloroplast] + 0.000535244 Digalactosyldiacylglycerol (1-(9Z,12Z)-octadecadienoyl,2-(7Z,10Z)-hexadecadienoyl, 18:2(9Z,12Z)/16:2(7Z,10Z)) [chloroplast] + 0.000200717 Digalactosyldiacylglycerol (1-(9Z)-octadecenoyl,2-(7Z,10Z,13Z)-hexadecatrienoyl, 18:1(9Z)/16:3(7Z,10Z,13Z)) [chloroplast] + 0.000200717 Digalactosyldiacylglycerol (1-(9Z)-octadecenoyl,2-(4Z,7Z,10Z)-hexadecatrienoyl, 18:1(9Z)/16:3(4Z,7Z,10Z)) [chloroplast] + 0.000400552 Digalactosyldiacylglycerol (1-(9Z)-octadecenoyl,2-(7Z,10Z)-hexadecadienoyl, 18:1(9Z)/16:2(7Z,10Z)) [chloroplast] + 0.00240328 Digalactosyldiacylglycerol (1-(9Z,12Z,15Z)-octadecatrienoyl,2-hexadecanoyl, 18:3(9Z,12Z,15Z)/16:0) [chloroplast] + 0.00030041 Digalactosyldiacylglycerol (1-(9Z,12Z)-octadecadienoyl,2-(7Z)-hexadecenoyl, 18:2(9Z,12Z)/16:1(7Z)) [chloroplast] + 0.00030041 Digalactosyldiacylglycerol (1-(9Z,12Z)-octadecadienoyl,2-(9Z)-hexadecenoyl, 18:2(9Z,12Z)/16:1(9Z)) [chloroplast] + 0.00333054 Digalactosyldiacylglycerol (1-(9Z,12Z)-octadecadienoyl,2-hexadecanoyl, 18:2(9Z,12Z)/16:0) [chloroplast] + 0.000299752 Digalactosyldiacylglycerol (1-(9Z)-octadecenoyl,2-(7Z)-hexadecenoyl, 18:1(9Z)/16:1(7Z)) [chloroplast] + 0.000299752 Digalactosyldiacylglycerol (1-(9Z)-octadecenoyl,2-(9Z)-hexadecenoyl, 18:1(9Z)/16:1(9Z)) [chloroplast] + 0.0017281 Digalactosyldiacylglycerol (1-(9Z)-octadecenoyl,2-hexadecanoyl, 18:1(9Z)/16:0) [chloroplast] + 0.000406767 diacylglyceryl-N,N,N-trimethylhomoserine (18:3(9Z,12Z,15Z)/18:4(5Z,9Z,12Z,15Z)) [cytosol] + 0.00108183 diacylglyceryl-N,N,N-trimethylhomoserine (18:3(9Z,12Z,15Z)/18:3(5Z,9Z,12Z)) [cytosol] + 7.5126e-05 diacylglyceryl-N,N,N-trimethylhomoserine (18:2(9Z,12Z)/18:4(5Z,9Z,12Z,15Z)) [cytosol] + 0.00161842 diacylglyceryl-N,N,N-trimethylhomoserine (18:2(9Z,12Z)/18:3(5Z,9Z,12Z)) [cytosol] + 0.000269737 diacylglyceryl-N,N,N-trimethylhomoserine (18:1(9Z)/18:4(5Z,9Z,12Z,15Z)) [cytosol] + 0.000269737 diacylglyceryl-N,N,N-trimethylhomoserine (18:1(11Z)/18:4(5Z,9Z,12Z,15Z)) [cytosol] + 0.00209495 diacylglyceryl-N,N,N-trimethylhomoserine (16:0/18:4(5Z,9Z,12Z,15Z)) [cytosol] + 0.00040353 diacylglyceryl-N,N,N-trimethylhomoserine (18:2(9Z,12Z)/18:2(9Z,12Z)) [cytosol] + 0.000336279 diacylglyceryl-N,N,N-trimethylhomoserine (18:3(9Z,12Z,15Z)/18:1(9Z)) [cytosol] + 7.45306e-05 diacylglyceryl-N,N,N-trimethylhomoserine (18:2(9Z,12Z)/18:1(9Z)) [cytosol] + 0.000336279 diacylglyceryl-N,N,N-trimethylhomoserine (18:3(9Z,12Z,15Z)/18:1(11Z)) [cytosol] + 7.45306e-05 diacylglyceryl-N,N,N-trimethylhomoserine (18:2(9Z,12Z)/18:1(11Z)) [cytosol] + 0.000403535 diacylglyceryl-N,N,N-trimethylhomoserine (18:1(9Z)/18:3(5Z,9Z,12Z)) [cytosol] + 0.000403535 diacylglyceryl-N,N,N-trimethylhomoserine (18:1(11Z)/18:3(5Z,9Z,12Z)) [cytosol] + 0.00389987 diacylglyceryl-N,N,N-trimethylhomoserine (16:0/18:3(5Z,9Z,12Z)) [cytosol] + 0.000201233 diacylglyceryl-N,N,N-trimethylhomoserine (18:1(9Z)/18:2(9Z,12Z)) [cytosol] + 0.000201233 diacylglyceryl-N,N,N-trimethylhomoserine (18:1(11Z)/18:2(9Z,12Z)) [cytosol] + 7.43346e-05 diacylglyceryl-N,N,N-trimethylhomoserine (18:1(9Z)/18:1(9Z)) [cytosol] + 7.43346e-05 diacylglyceryl-N,N,N-trimethylhomoserine (18:1(9Z)/18:1(11Z)) [cytosol] + 7.43346e-05 diacylglyceryl-N,N,N-trimethylhomoserine (18:1(11Z)/18:1(9Z)) [cytosol] + 7.43346e-05 diacylglyceryl-N,N,N-trimethylhomoserine (18:1(11Z)/18:1(11Z)) [cytosol] + 0.00111119 diacylglyceryl-N,N,N-trimethylhomoserine (16:0/18:2(9Z,12Z)) [cytosol] + 7.6956e-05 diacylglyceryl-N,N,N-trimethylhomoserine (16:0/18:1(9Z)) [cytosol] + 7.6956e-05 diacylglyceryl-N,N,N-trimethylhomoserine (16:0/18:1(11Z)) [cytosol] + 0.000776961 Sulfoquinovosyldiacylglycerol (1-(9Z,12Z,15Z)-octadecatrienoyl,2-hexadecanoyl, 18:3(9Z,12Z,15Z)/16:0) [chloroplast] + 0.000726603 Sulfoquinovosyldiacylglycerol (1-(9Z,12Z)-octadecadienoyl,2-hexadecanoyl, 18:2(9Z,12Z)/16:0) [chloroplast] + 0.000483215 Sulfoquinovosyldiacylglycerol (1-(9Z)-octadecenoyl,2-hexadecanoyl, 18:1(9Z)/16:0) [chloroplast] + 0.000483215 Sulfoquinovosyldiacylglycerol (1-(11Z)-octadecenoyl,2-hexadecanoyl, 18:1(11Z)/16:0) [chloroplast] + 0.00244536 Sulfoquinovosyldiacylglycerol (dihexadecanoyl, n-C16:0) [chloroplast] + 0.00118279 2'-O-all-cis-5,9,12-octadecatrienoyl-sulfoquinovosyldiacylglycerol (2'-18:3(5,9,12)/18:1(9Z)/16:0) [cytosol] + 0.00118279 2'-O-all-cis-5,9,12-octadecatrienoyl-sulfoquinovosyldiacylglycerol (2'-18:3(5,9,12)/18:1(11Z)/16:0) [cytosol] + 0.001185 2'-O-all-cis-5,9,12-octadecatrienoyl-sulfoquinovosyldiacylglycerol (2'-18:3(5,9,12)/18:2(9Z,12Z)/16:0) [cytosol] + 0.00118722 2'-O-all-cis-5,9,12-octadecatrienoyl-sulfoquinovosyldiacylglycerol (2'-18:3(5,9,12)/18:3(9Z,12Z,15Z)/16:0) [cytosol] + 0.001185 2'-O-all-cis-5,9,12,15-octadecatetraenoyl-sulfoquinovosyldiacylglycerol (2'-18:4(5,9,12,15)/18:1(9Z)/16:0) [cytosol] + 0.001185 2'-O-all-cis-5,9,12,15-octadecatetraenoyl-sulfoquinovosyldiacylglycerol (2'-18:4(5,9,12,15)/18:1(11Z)/16:0) [cytosol] + 0.00118721 2'-O-all-cis-5,9,12,15-octadecatetraenoyl-sulfoquinovosyldiacylglycerol (2'-18:4(5,9,12,15)/18:2(9Z,12Z)/16:0) [cytosol] + 0.00118944 2'-O-all-cis-5,9,12,15-octadecatetraenoyl-sulfoquinovosyldiacylglycerol (2'-18:4(5,9,12,15)/18:3(9Z,12Z,15Z)/16:0) [cytosol] + 0.00123218 Phosphatidylglycerol (1-(9Z,12Z,15Z)-octadecatrienoyl,2-(3E)-hexadecenoyl, 18:3(9Z,12Z,15Z)/16:1(3E)) [chloroplast] + 0.000737304 Phosphatidylglycerol (1-(9Z,12Z,15Z)-octadecatrienoyl,2-hexadecanoyl, 18:3(9Z,12Z,15Z)/16:0) [chloroplast] + 0.00335883 Phosphatidylglycerol (1-(9Z,12Z)-octadecadienoyl,2-(3E)-hexadecenoyl, 18:2(9Z,12Z)/16:1(3E)) [chloroplast] + 0.00073531 Phosphatidylglycerol (1-(9Z,12Z)-octadecadienoyl,2-hexadecanoyl, 18:2(9Z,12Z)/16:0) [chloroplast] + 0.000449362 Phosphatidylglycerol (1-(9Z)-octadecenoyl,2-(3E)-hexadecenoyl, 18:1(9Z)/16:1(3E)) [chloroplast] + 0.000449362 Phosphatidylglycerol (1-(11Z)-octadecenoyl,2-(3E)-hexadecenoyl, 18:1(11Z)/16:1(3E)) [chloroplast] + 0.000611114 Phosphatidylglycerol (1-(9Z)-octadecenoyl,2-hexadecanoyl, 18:1(9Z)/16:0) [chloroplast] + 0.000611114 Phosphatidylglycerol (1-(11Z)-octadecenoyl,2-hexadecanoyl, 18:1(11Z)/16:0) [chloroplast] + 0.000196544 phosphatidylethanolamine (18:2(9Z,12Z)/18:3(5Z,9Z,12Z)) [cytosol] + 3.85379e-06 phosphatidylethanolamine (18:1(9Z)/18:4(5Z,9Z,12Z,15Z)) [cytosol] + 9.41615e-05 phosphatidylethanolamine (18:1(9Z)/18:3(5Z,9Z,12Z)) [cytosol] + 0.000127175 phosphatidylethanolamine (18:1(11Z)/18:4(5Z,9Z,12Z,15Z)) [cytosol] + 0.00310733 phosphatidylethanolamine (18:1(11Z)/18:3(5Z,9Z,12Z)) [cytosol] + 0.000653357 phosphatidylethanolamine (18:0/18:4(5Z,9Z,12Z,15Z)) [cytosol] + 0.00234571 phosphatidylethanolamine (18:0/18:3(5Z,9Z,12Z)) [cytosol] + 0.00191944 1-Phosphatidyl-D-myo-inositol (1-(11Z)-octadecenoyl,2-hexadecanoyl, 18:1(11Z)/16:0) [cytosol] + 0.000258387 1-Phosphatidyl-D-myo-inositol (1-(9Z)-octadecenoyl,2-hexadecanoyl, 18:1(9Z)/16:0) [cytosol] + 0.00132863 Triacylglycerol (16:0/18:1(11Z)/16:0) [cytosol] + 0.00132863 Triacylglycerol (16:0/18:1(9Z)/16:0) [cytosol] + 0.00128536 Triacylglycerol (18:0/18:1(9Z)/16:0) [cytosol] + 0.00128838 Triacylglycerol (18:1(11Z)/18:1(11Z)/16:0) [cytosol] + 0.00128838 Triacylglycerol (18:1(11Z)/18:1(9Z)/16:0) [cytosol] + 0.00128838 Triacylglycerol (18:1(9Z)/18:1(11Z)/16:0) [cytosol] + 0.00128838 Triacylglycerol (18:1(9Z)/18:1(9Z)/16:0) [cytosol] + 0.00128536 Triacylglycerol (16:0/18:1(11Z)/18:0) [cytosol] + 0.00128536 Triacylglycerol (16:0/18:1(9Z)/18:0) [cytosol] + 0.00124483 Triacylglycerol (18:0/18:1(9Z)/18:0) [cytosol] + 0.00124766 Triacylglycerol (18:1(11Z)/18:1(11Z)/18:0) [cytosol] + 0.00124766 Triacylglycerol (18:1(11Z)/18:1(9Z)/18:0) [cytosol] + 0.00124766 Triacylglycerol (18:1(9Z)/18:1(11Z)/18:0) [cytosol] + 0.00124766 Triacylglycerol (18:1(9Z)/18:1(9Z)/18:0) [cytosol] + 0.00128838 Triacylglycerol (16:0/18:1(11Z)/18:1(11Z)) [cytosol] + 0.00128838 Triacylglycerol (16:0/18:1(9Z)/18:1(11Z)) [cytosol] + 0.00124766 Triacylglycerol (18:0/18:1(9Z)/18:1(11Z)) [cytosol] + 0.00125051 Triacylglycerol (18:1(11Z)/18:1(11Z)/18:1(11Z)) [cytosol] + 0.00125051 Triacylglycerol (18:1(11Z)/18:1(9Z)/18:1(11Z)) [cytosol] + 0.00125051 Triacylglycerol (18:1(9Z)/18:1(11Z)/18:1(11Z)) [cytosol] + 0.00125051 Triacylglycerol (18:1(9Z)/18:1(9Z)/18:1(11Z)) [cytosol] + 0.00128838 Triacylglycerol (16:0/18:1(11Z)/18:1(9Z)) [cytosol] + 0.00128838 Triacylglycerol (16:0/18:1(9Z)/18:1(9Z)) [cytosol] + 0.00124766 Triacylglycerol (18:0/18:1(9Z)/18:1(9Z)) [cytosol] + 0.00125051 Triacylglycerol (18:1(11Z)/18:1(11Z)/18:1(9Z)) [cytosol] + 0.00125051 Triacylglycerol (18:1(11Z)/18:1(9Z)/18:1(9Z)) [cytosol] + 0.00125051 Triacylglycerol (18:1(9Z)/18:1(11Z)/18:1(9Z)) [cytosol] + 0.00125051 Triacylglycerol (18:1(9Z)/18:1(9Z)/18:1(9Z)) [cytosol] + 0.00129445 Triacylglycerol (16:0/18:1(11Z)/18:3(5Z,9Z,12Z)) [cytosol] + 0.00129445 Triacylglycerol (16:0/18:1(9Z)/18:3(5Z,9Z,12Z)) [cytosol] + 0.00125335 Triacylglycerol (18:0/18:1(9Z)/18:3(5Z,9Z,12Z)) [cytosol] + 0.00125622 Triacylglycerol (18:1(11Z)/18:1(11Z)/18:3(5Z,9Z,12Z)) [cytosol] + 0.00125622 Triacylglycerol (18:1(11Z)/18:1(9Z)/18:3(5Z,9Z,12Z)) [cytosol] + 0.00125622 Triacylglycerol (18:1(9Z)/18:1(11Z)/18:3(5Z,9Z,12Z)) [cytosol] + 0.00125622 Triacylglycerol (18:1(9Z)/18:1(9Z)/18:3(5Z,9Z,12Z)) [cytosol] + 0.0012975 Triacylglycerol (16:0/18:1(11Z)/18:4(5Z,9Z,12Z,15Z)) [cytosol] + 0.0012975 Triacylglycerol (16:0/18:1(9Z)/18:4(5Z,9Z,12Z,15Z)) [cytosol] + 0.00125621 Triacylglycerol (18:0/18:1(9Z)/18:4(5Z,9Z,12Z,15Z)) [cytosol] + 0.0012591 Triacylglycerol (18:1(11Z)/18:1(11Z)/18:4(5Z,9Z,12Z,15Z)) [cytosol] + 0.0012591 Triacylglycerol (18:1(11Z)/18:1(9Z)/18:4(5Z,9Z,12Z,15Z)) [cytosol] + 0.0012591 Triacylglycerol (18:1(9Z)/18:1(11Z)/18:4(5Z,9Z,12Z,15Z)) [cytosol] + 0.0012591 Triacylglycerol (18:1(9Z)/18:1(9Z)/18:4(5Z,9Z,12Z,15Z)) [cytosol] + 0.0370622 Acetate [cytosol] + 0.030046 Propionate (n-C3:0) [cytosol] + 0.0252635 Butyrate (n-C4:0) [cytosol] + 0.0120835 Glycerol [cytosol] + 0.0100836 Chlorophyll a [thylakoid Lumen] + 0.0165469 Chlorophyll b [thylakoid Lumen] + 1.03784e-06 Rhodopsin [eyespot] + 0.000504182 alpha-Carotene [chloroplast] + 0.000100836 Antheraxanthin [thylakoid Lumen] + 0.00141171 beta-Carotene [thylakoid Lumen] + 0.000655436 Loroxanthin [thylakoid Lumen] + 0.00126045 Lutein [thylakoid Lumen] + 0.0005546 Neoxanthin [thylakoid Lumen] + 0.000352927 Violaxanthin [thylakoid Lumen] + 0.000302509 Zeaxanthin [thylakoid Lumen] + 0.001787 Nicotinamide adenine dinucleotide [cytosol] + 4.5e-05 Nicotinamide adenine dinucleotide - reduced [cytosol] + 0.000112 Nicotinamide adenine dinucleotide phosphate [cytosol] + 0.000335 Nicotinamide adenine dinucleotide phosphate - reduced [cytosol] + 2e-06 Biotin [cytosol] + 0.000223 Thiamine monophosphate [cytosol] + 0.000223 Flavin adenine dinucleotide oxidized [cytosol] + 5.9e-05 Reduced glutathione [cytosol] => 92.4 ADP [cytosol] + 92.4 H+ [cytosol] + 92.4 Phosphate [cytosol] + 0.866035 tRNA(Ala) [cytosol] + 0.47517 tRNA(Arg) [cytosol] + 0.214593 tRNA(Asn) [cytosol] + 0.214593 tRNA(Asp) [cytosol] + 0.00766402 tRNA(Cys) [cytosol] + 0.256745 tRNA(Gln) [cytosol] + 0.256745 tRNA(Glu) [cytosol] + 0.325721 tRNA(Gly) [cytosol] + 0.00383201 tRNA(His) [cytosol] + 0.103464 tRNA(Ile) [cytosol] + 0.260577 tRNA(Leu) [cytosol] + 0.0574802 tRNA(Lys) [cytosol] + 0.00766402 tRNA(Met) [cytosol] + 0.107296 tRNA(Phe) [cytosol] + 0.149448 tRNA(Pro) [cytosol] + 0.0651442 tRNA(Ser) [cytosol] + 0.260577 tRNA(Thr) [cytosol] + 0.00383201 tRNA(Trp) [cytosol] + 0.00383201 tRNA(Tyr) [cytosol] + 0.187769 tRNA(Val) [cytosol]